Cholesterol metabolism in Salmonella enterica subsp enterica serovar Tennessee str CDC07 0191
Subsystem of AGORA2 Salmonella enterica subsp enterica serovar Tennessee str CDC07 0191, a genome-scale metabolic model of Salmonella enterica subsp enterica serovar Tennessee str CDC07 0191, version 2.01. It holds 4 reactions and 3 genes.

- Dimethylallyl diphosphate + Isopentenyl diphosphate => Geranyl diphosphate + Diphosphate in the cytosol. Dimethylallyltranstransferase (EC 2.5.1.1), encoded by unknown gene and Z027_RS0103240 and Z027_RS0117760 and unknown gene.
- Geranyl diphosphate + Isopentenyl diphosphate => Farnesyl diphosphate + Diphosphate in the cytosol. Geranyltranstransferase (EC 2.5.1.10), encoded by unknown gene and Z027_RS0103240 and Z027_RS0117760 and unknown gene.
- Farnesyl diphosphate + Isopentenyl diphosphate => 2-trans,6-trans,10-trans-geranylgeranyl diphosphate(3-) + Diphosphate in the cytosol. Farnesyltranstransferase (EC 2.5.1.29), encoded by Z027_RS0103240.
- Farnesyl diphosphate + Isopentenyl diphosphate => Diphosphate + trans,trans,cis-Geranylgeranyl diphosphate in the cytosol. Farnesyltranstransferase (Trans, Trans, Cis-Geranylgeranyl Diphosphate-Generating) (EC 2.5.1.-), encoded by Z027_RS0118845.